# Arginine biosynthesis - Bifidobacterium longum subsp. longum GT15
KEGG pathway blz00220
Organism: Bifidobacterium longum subsp. longum GT15 (Prokaryotes > Bacteria > Actinomycetota > Bifidobacterium)
Derived from the reference map by orthology, which does not show that the pathway is active here.
Only part of this genome's gene assignments is listed here.
Class: Metabolism > Amino acid metabolism

[Ornithine biosynthesis, glutamate => ornithine (module M00028, complete in this genome)]
Step 1: L-Glutamate => N-Acetyl-L-glutamate. Acetyl-CoA + L-Glutamate <=> CoA + N-Acetyl-L-glutamate (R00259, EC 2.3.1.1). Catalysed by glutamate N-acetyltransferase / amino-acid N-acetyltransferase: BLGT_03645.
Step 2: N-Acetyl-L-glutamate => N-Acetyl-L-glutamate 5-phosphate. ATP + N-Acetyl-L-glutamate <=> ADP + N-Acetyl-L-glutamate 5-phosphate (R02649, EC 2.7.2.8). Catalysed by acetylglutamate kinase: BLGT_03650.
Step 3: N-Acetyl-L-glutamate 5-phosphate => N-Acetyl-L-glutamate 5-semialdehyde. N-Acetyl-L-glutamate 5-semialdehyde + Orthophosphate + NADP+ <=> N-Acetyl-L-glutamate 5-phosphate + NADPH + H+ (R03443, EC 1.2.1.38). Catalysed by N-acetyl-gamma-glutamyl-phosphate reductase: BLGT_03640.
Step 4: N-Acetyl-L-glutamate 5-semialdehyde => N-Acetylornithine. N-Acetylornithine + 2-Oxoglutarate <=> N-Acetyl-L-glutamate 5-semialdehyde + L-Glutamate (R02283, EC 2.6.1.11). Catalysed by acetylornithine/N-succinyldiaminopimelate aminotransferase: BLGT_03655.
Step 5: N-Acetylornithine <=> L-Ornithine. N-Acetylornithine + L-Glutamate <=> L-Ornithine + N-Acetyl-L-glutamate (R02282, EC 2.3.1.35). Catalysed by glutamate N-acetyltransferase / amino-acid N-acetyltransferase: BLGT_03645.

[Arginine biosynthesis, ornithine => arginine (module M00844, complete in this genome)]
Step 1: Carbamoyl phosphate + L-Ornithine => L-Citrulline. Carbamoyl phosphate + L-Ornithine <=> Orthophosphate + L-Citrulline (R01398, EC 2.1.3.3). Catalysed by ornithine carbamoyltransferase: BLGT_03660.
Step 2: L-Citrulline + L-Aspartate => N-(L-Arginino)succinate. ATP + L-Citrulline + L-Aspartate <=> AMP + Diphosphate + N-(L-Arginino)succinate (R01954, EC 6.3.4.5). Catalysed by argininosuccinate synthase: BLGT_03670.
Step 3: N-(L-Arginino)succinate => L-Arginine + Fumarate. N-(L-Arginino)succinate <=> Fumarate + L-Arginine (R01086, EC 4.3.2.1). Catalysed by argininosuccinate lyase: BLGT_03675.

[Ornithine-ammonia cycle (module M00978, partly present)]
Step 1: Ammonia => L-Glutamine. ATP + L-Glutamate + Ammonia <=> ADP + Orthophosphate + L-Glutamine (R00253, EC 6.3.1.2). Catalysed by glutamine synthetase: BLGT_03580, BLGT_06975.
Step 2: L-Glutamine => Carbamoyl phosphate. 2 ATP + L-Glutamine + HCO3- + H2O <=> 2 ADP + Orthophosphate + L-Glutamate + Carbamoyl phosphate (R00575, EC 6.3.5.5). Catalysed by carbamoyl-phosphate synthase large subunit: BLGT_07380; carbamoyl-phosphate synthase small subunit: BLGT_07385.
Step 3: Carbamoyl phosphate => L-Citrulline. Reaction R01398 (BLGT_03660), as in step 1 of module M00844.
Step 4: L-Citrulline => N-(L-Arginino)succinate. Reaction R01954 (BLGT_03670), as in step 2 of module M00844.
Step 5: N-(L-Arginino)succinate => L-Arginine. Reaction R01086 (BLGT_03675), as in step 3 of module M00844.
Step 6: L-Arginine => CO2 + Ammonia. Reaction R13308.

[Further reactions]
L-Glutamate <=> Ammonia. L-Glutamate + NADP+ + H2O <=> 2-Oxoglutarate + Ammonia + NADPH + H+ (R00248, EC 1.4.1.4). Catalysed by glutamate dehydrogenase (NADP+): BLGT_00345.
L-Glutamine => Ammonia. L-Glutamine + H2O <=> L-Glutamate + Ammonia (R00256, EC 6.3.5.5). Catalysed by carbamoyl-phosphate synthase large subunit: BLGT_07380; carbamoyl-phosphate synthase small subunit: BLGT_07385.
2-Oxoglutarate => L-Glutamate. L-Alanine + 2-Oxoglutarate <=> Pyruvate + L-Glutamate (R00258, EC 2.6.1.2). Catalysed by alanine-synthesizing transaminase: BLGT_05590.
2-Oxoglutarate => L-Glutamate. L-Aspartate + 2-Oxoglutarate <=> Oxaloacetate + L-Glutamate (R00355, EC 2.6.1.1). Catalysed by aspartate aminotransferase: BLGT_09405; aspartate aminotransferase: BLGT_05140.

[Modules complete in this genome]
Ornithine biosynthesis, glutamate => ornithine (M00028)
Arginine biosynthesis, ornithine => arginine (M00844)
